One subsystem of 948102.3 (emmamglass/ProbioticsAndWomensHealth), a genome-scale metabolic model of Mycobacteroides franklinii: 7 reactions and 12 genes.
The model file names no subsystems; reactions are grouped by the subsystem or pathway that their identifiers have in BiGG, VMH, KEGG or MetaCyc, so a group may be only a fragment of its pathway.
Identifiers like hmd:CTT34_03285 are KEGG genes, often of other species, which seem to stand in for this genome's matching genes.

reaction | equation | compartment | EC | gene rule | PMID
S-Adenosyl-L-Methionine:Malonyl-Coa O-Methyltransferase | Malonyl-CoA + S-Adenosyl-L-methionine <=> Malonyl-CoA methyl ester + S-Adenosyl-homocysteine | cytosol | 2.1.1.197 | hmd:CTT34_03285 or aym:YM304_13540 | -
Biotin:CoA ligase (AMP-forming) | BIOT + ATP => Biotinyl-5-AMP + PPi | cytosol | 6.2.1.11, 6.3.4.10, 6.3.4.11 | hrr:HZS55_18750 or mab:MAB_3626c | -
Biotinyl-5'-AMP:apo-[carboxylase] ligase (AMP-forming) | Apo-[carboxylase] + Biotinyl-5-AMP <=> Holo-[carboxylase] + AMP + 2 H+ | cytosol | 6.3.4.10, 6.3.4.11, 6.3.4.15 | hrr:HZS55_18750 or mab:MAB_3626c | -
Pimelyl-[Acyl-Carrier Protein] Methyl Ester Hydrolase | O-[S-(6-methoxycarbonylhexanoyl)pantetheine-4'-phosphoryl]-L-serine(1-) residue + H2O <=> 7-Hydroxy-7-oxoheptanoyl-[acyl-carrier protein] + Methanol | cytosol | 3.1.1.85 | acom:CEW83_04690 or frc:KX01_1305 or mad:HP15_3294 | -
6-Carboxyhexanoyl-Coa:L-Alanine C-Carboxyhexanoyltransferase (Decarboxylating) | Pimeloyl-CoA + L-Alanine + H+ <=> 8-Amino-7-oxononanoate + CoA + CO2 | cytosol | 2.3.1.47 | mche:BB28_13410 | -
7,8-diaminonanoate transaminase | S-Adenosyl-L-methionine + 8-Amino-7-oxononanoate <=> S-Adenosyl-4-methylthio-2-oxobutanoate + 7-8-Diaminononanoate | cytosol | 2.6.1.62 | mabb:MASS_2636 | -
7,8-Diaminononanoate:carbon-dioxide cyclo-ligase | 7-8-Diaminononanoate + ATP + CO2 => Dethiobiotin + ADP + Phosphate + 3 H+ | cytosol | 6.3.3.3 | miz:BAB75_14555 or gxl:H845_1701 or sgl:SG1466 | -

Subsystem: Biotin metabolism